Glycerolipid metabolism - Brucella canis HSK A52141
KEGG pathway bsk00561
Organism: Brucella canis HSK A52141 (Prokaryotes > Bacteria > Alphaproteobacteria > Brucella)
Projected from a reference pathway through KEGG orthologs, so not all of it need apply to this organism.
Class: Metabolism > Lipid metabolism

Reactions:
  1-Acyl-sn-glycerol 3-phosphate => Phosphatidate. Phosphatidate + CoA <=> 1-Acyl-sn-glycerol 3-phosphate + Acyl-CoA (R02241, EC 2.3.1.51). Catalysed by 1-acyl-sn-glycerol-3-phosphate acyltransferase: BCA52141_I2015.
  Glycerol => sn-Glycerol 3-phosphate. ATP + Glycerol <=> ADP + sn-Glycerol 3-phosphate (R00847, EC 2.7.1.30). Catalysed by glycerol kinase: BCA52141_II0560.
  Acyl phosphate + sn-Glycerol 3-phosphate => 1-Acyl-sn-glycerol 3-phosphate. Acyl phosphate + sn-Glycerol 3-phosphate <=> 1-Acyl-sn-glycerol 3-phosphate + Orthophosphate (R12241, EC 2.3.1.275). Catalysed by acyl phosphate:glycerol-3-phosphate acyltransferase: BCA52141_II0318.
  1,2-Diacyl-sn-glycerol => Phosphatidate. ATP + 1,2-Diacyl-sn-glycerol <=> ADP + Phosphatidate (R02240, EC 2.7.1.107). Catalysed by diacylglycerol kinase (ATP): BCA52141_I0109.
  Glycerone => Glycerone phosphate. Phosphoenolpyruvate + Glycerone <=> Pyruvate + Glycerone phosphate (R01012, EC 2.7.1.121). Catalysed by phosphoenolpyruvate---glycerone phosphotransferase subunit DhaK: BCA52141_I2584, BCA52141_I2589; phosphoenolpyruvate---glycerone phosphotransferase subunit DhaL: BCA52141_I2587, BCA52141_I2590.
  D-Glyceraldehyde <=> D-Glycerate. D-Glyceraldehyde + NAD+ + H2O <=> D-Glycerate + NADH + H+ (R01752, EC 1.2.1.3). Catalysed by aldehyde dehydrogenase (NAD+): BCA52141_II1550.
  D-Glycerate => 2-Phospho-D-glycerate. D-Glycerate + ATP <=> 2-Phospho-D-glycerate + ADP (R08572, EC 2.7.1.165). Catalysed by glycerate 2-kinase: BCA52141_I1115.
  Acyl-[acyl-carrier protein] => Acyl phosphate. Acyl-[acyl-carrier protein] + Orthophosphate <=> Acyl phosphate + Acyl-carrier protein (R12240, EC 2.3.1.274). Catalysed by phosphate acyltransferase: BCA52141_I0490.
